Steroid degradation in Burkholderia mallei (strain NCTC 10229)
Subsystem of Path2Models BMID000000140740, a genome-scale metabolic model of Burkholderia mallei (strain NCTC 10229). It holds 8 reactions and 3 genes.
The model assigns no subsystems; reactions are grouped by the KEGG pathway of their KEGG reaction, so a group may be only a fragment of its pathway. Arrows are two-way because the pipeline did not curate directions.

reaction | equation | compartment | EC | gene rule | PMID
cholest-4-en-3-one,NADH:oxygen oxidoreductase (26-hydroxylating) | H2O + 3-oxocholest-4-en-26-ol + NAD(+) <-> H(+) + NADH(2-) + dioxygen + cholest-4-en-3-one | intracellular | 1.14.13.141 | MetaCyc_GJI8_5321_MONOMER | -
Cholesterol:oxygen oxidoreductase | cholesterol + dioxygen <-> hydrogen peroxide + cholest-4-en-3-one | intracellular | 1.1.3.6 | MetaCyc_GJI8_4739_MONOMER | -
androsta-1,4-diene-3,17-dione,NADH:oxygen oxidoreductase (9alpha-hydroxylating) | H2O + 9alpha-hydroxyandrosta-1,4-diene-3,17-dione + NAD(+) <-> H(+) + NADH(2-) + androsta-1,4-diene-3,17-dione + dioxygen | intracellular | 1.14.13.142 | MetaCyc_GJI8_1980_MONOMER | -
androstenedione:acceptor Delta1-oxidoreductase | androstenedione + an oxidized electron acceptor <-> AH2 + androsta-1,4-diene-3,17-dione | intracellular | 1.3.99.4 | - | -
3,4-Dihydroxy-9,10-secoandrosta-1,3,5(10)-triene-9,17-dione:oxygen 4,5-oxidoreductase (decyclizing) | H(+) + 3-Hydroxy-5,9,17-trioxo-4,5:9,10-disecoandrosta-1(10),2-dien-4-oate <-> 3,4-dihydroxy-9,10-secoandrosta-1,3,5(10)-triene-9,17-dione + dioxygen | intracellular | 1.13.11.25 | - | -
3-hydroxy-9,10-secoandrosta-1,3,5(10)-triene-9,17-dione,FMNH2:oxygen oxidoreductase | H(+) + H2O + 3,4-dihydroxy-9,10-secoandrosta-1,3,5(10)-triene-9,17-dione + flavin mononucleotide <-> FMNH2 + dioxygen + 3-hydroxy-9,10-secoandrosta-1,3,5(10)-triene-9,17-dione | intracellular | 1.14.14.12 | - | -
R09885 | 3-hydroxy-9,10-secoandrosta-1,3,5(10)-triene-9,17-dione <-> 9alpha-hydroxyandrosta-1,4-diene-3,17-dione | intracellular | - | - | -
4,5:9,10-diseco-3-hydroxy-5,9,17-trioxoandrosta-1(10),2-diene-4-oate hydrolase ( (2Z,4Z)-2-hydroxyhexa-2,4-dienoate-forming) | H2O + 3-Hydroxy-5,9,17-trioxo-4,5:9,10-disecoandrosta-1(10),2-dien-4-oate <-> H(+) + 2-Hydroxy-cis-hex-2,4-dienoate + 9,17-dioxo-1,2,3,4,10,19-hexanorandrostan-5-oate | intracellular | 3.7.1.17 | - | -